1563.0 (lanl/friendlyNets): Glycine, serine and threonine metabolism
Organism: Desulfosporosinus orientis
25 reactions and 41 genes.
The model file names no subsystems; reactions are grouped by the subsystem or pathway that their identifiers have in BiGG, VMH, KEGG or MetaCyc, so a group may be only a fragment of its pathway.

reaction | equation | compartment | EC | gene rule | PMID
ATP:L-aspartate 4-phosphotransferase | ATP + L-Aspartate <=> 4-Phospho-L-aspartate + ADP | cytosol | 2.7.2.4 | AET70011.1 or AET69442.1 | -
L-Aspartate-4-semialdehyde:NADP+ oxidoreductase (phosphorylating) | NADPH + H+ + 4-Phospho-L-aspartate => NADP + Phosphate + L-Aspartate4-semialdehyde | cytosol | 1.2.1.11 | AET70012.1 | -
L-Homoserine:NAD+ oxidoreductase | L-Homoserine + NAD <=> NADH + H+ + L-Aspartate4-semialdehyde | cytosol | 1.1.1.3 | AET69030.1 | -
L-Homoserine:NADP+ oxidoreductase | NADP + L-Homoserine <=> NADPH + H+ + L-Aspartate4-semialdehyde | cytosol | 1.1.1.3 | AET69030.1 | -
ATP:(R)-glycerate 3-phosphotransferase | Glycerate + ATP => 3-Phosphoglycerate + ADP + H+ | cytosol | 2.7.1.31 | AET68959.1 | -
3-Phospho-D-glycerate:NAD+ 2-oxidoreductase | NAD + 3-Phosphoglycerate <=> 3-Phosphonooxypyruvate + NADH + H+ | cytosol | 1.1.1.95 | AET68552.1 or AET66567.1 | -
3-Phosphoserine:2-oxoglutarate aminotransferase | 2-Oxoglutarate + phosphoserine <=> L-Glutamate + 3-Phosphonooxypyruvate | cytosol | 2.6.1.52 | AET66566.1 | -
Sarcosine:oxygen oxidoreductase (demethylating) | Sarcosine + H2O + O2 => Formaldehyde + H2O2 + Glycine | cytosol | 1.5.3.1 | AET68229.1 or AET69429.1 | -
5,10-Methylenetetrahydrofolate:glycine hydroxymethyltransferase | H2O + Glycine + 5-10-Methylenetetrahydrofolate <=> Tetrahydrofolate + L-Serine | cytosol | 2.1.2.1 | AET70905.1 | -
L-serine ammonia-lyase | L-Serine => NH3 + Pyruvate | cytosol | 4.2.1.13, 4.3.1.17, 4.3.1.19 | (AET70122.1 and AET70121.1) or AET66303.1 | -
L-serine hydro-lyase [adding 1-C-(indol-3-yl)glycerol 3-phosphate; L-tryptophan and glyceraldehyde-3-phosphate-forming] | L-Serine + Indoleglycerol phosphate => H2O + L-Tryptophan + Glyceraldehyde3-phosphate | cytosol | 4.2.1.20 | (AET66301.1 or AET66657.1) and AET66302.1 | -
L-serine hydro-lyase (adding homocysteine; L-cystathionine-forming) | L-Serine + Homocysteine => H2O + (2R)-2-azaniumyl-4-{[(2R)-2-azaniumyl-2-carboxylatoethyl]sulfanyl}butanoate | cytosol | 4.2.1.22 | - | -
S-aminomethyldihydrolipoylprotein:(6S)-tetrahydrofolate aminomethyltransferase (ammonia-forming) | Tetrahydrofolate + S-Aminomethyldihydrolipoylprotein => NH3 + 5-10-Methylenetetrahydrofolate + Dihydrolipolprotein | cytosol | 2.1.2.10 | (AET69754.1 or AET69757.1 or AET70195.1 or AET66912.1) and AET70196.1 | -
dihydrolipoylprotein:NAD+ oxidoreductase | Dihydrolipolprotein + NAD <=> Lipoylprotein + NADH + H+ | cytosol | 1.8.1.4 | AET70230.1 or AET66908.1 | -
glycine:lipoylprotein oxidoreductase (decarboxylating and acceptor-aminomethylating) | Glycine + H+ + Lipoylprotein => S-Aminomethyldihydrolipoylprotein + CO2 | cytosol | 1.4.4.2 | AET70194.1 or AET70193.1 | -
L-threonine acetaldehyde-lyase (glycine-forming) | L-Threonine <=> Glycine + Acetaldehyde | cytosol | 4.1.2.5 | AET69164.1 or AET67637.1 | -
L-Allothreonine acetaldehyde-lyase | L-Allothreonine <=> Glycine + Acetaldehyde | cytosol | 4.1.2.48, 4.1.2.49, 4.1.2.5 | AET69164.1 or AET67637.1 | -
Acetyl-CoA:glycine C-acetyltransferase | Acetyl-CoA + Glycine => CoA + L-2-Amino-acetoacetate | cytosol | 2.3.1.29 | AET68598.1 | -
L-Threonine:NAD+ oxidoreductase | NAD + L-Threonine <=> L-2-Amino-acetoacetate + NADH + H+ | cytosol | 1.1.1.103 | AET68597.1 | -
ATP:L-homoserine O-phosphotransferase | ATP + L-Homoserine => O-Phospho-L-homoserine + ADP + H+ | cytosol | 2.7.1.39 | AET69031.1 | -
O-phospho-L-homoserine phosphate-lyase (adding water;L-threonine-forming) | H2O + O-Phospho-L-homoserine => Phosphate + L-Threonine | cytosol | 4.2.3.1, 4.2.99.2 | AET68907.1 | -
L-threonine ammonia-lyase (2-oxobutanoate-forming) | L-Threonine => 2-Oxobutyrate + NH3 | cytosol | 4.3.1.19 | AET66303.1 | -
O-phospho-L-serine phosphohydrolase | phosphoserine + H2O => Phosphate + L-Serine | cytosol | 3.1.3.3 | AET69961.1 | -
D-serine ammonia-lyase | D-Serine => NH3 + Pyruvate | cytosol | 4.3.1.18 | AET68369.1 | -
choline dehydrogenase | NAD + Choline <=> Betaine aldehyde + NADH + H+ | cytosol | 1.1.1.1 | AET69742.1 or AET66953.1 or AET68662.1 or AET68384.1 or AET68495.1 or AET69143.1 or AET66835.1 | -